AGORA2 Escherichia coli KTE230: Heme synthesis
Organism: Escherichia coli KTE230
9 reactions and 11 genes.

reaction | equation | compartment | EC | gene rule | PMID
FCLTc: Ferrochelatase, Cytosol | Fe2+ + Protoporphyrin -> 2 H+ + Protoheme | cytosol | - | A17Y_RS20010 | -
HEMEOS: Heme O synthase | Farnesyl diphosphate + H2O + Protoheme -> Heme O + Diphosphate | cytosol | 2.5.1.- | A17Y_RS20240 | -
G1SAT: glutamate-1-semialdehyde aminotransferase | L-Glutamate 1-semialdehyde <-> 5-Amino-4-oxopentanoate | cytosol | 5.4.3.8 | A17Y_RS21710 | -
PPBNGS: Porphobilinogen Synthase | 2 5-Amino-4-oxopentanoate -> 2 H2O + H+ + Porphobilinogen | cytosol | 4.2.1.24 | A17Y_RS20505 | -
HMBS: Hydroxymethylbilane Synthase | H2O + 4 Porphobilinogen -> Hydroxymethylbilane + 4 Ammonium | cytosol | 2.5.1.61, 4.3.1.8 | A17Y_RS02150 | -
UPP3S: Uroporphyrinogen-Iii Synthase | Hydroxymethylbilane -> H2O + Uroporphyrinogen III | cytosol | 4.2.1.75 | (WP_000026030.1 or A17Y_RS02155) or (WP_001275885.1 or A17Y_RS20605) | -
UPPDC1: Uroporphyrinogen Decarboxylase (Uroporphyrinogen Iii) | 4 H+ + Uroporphyrinogen III -> 4 CO2 + Coproporphyrinogen III | cytosol | 4.1.1.37 | A17Y_RS01085 | -
CPPPGO: Coproporphyrinogen Oxidase (O2 Required) | Coproporphyrinogen III + 2 H+ + O2 -> 2 CO2 + 2 H2O + Protoporphyrinogen IX | cytosol | 1.3.3.3 | A17Y_RS10080 | -
UPPDC2b: uroporphyrinogen decarboxylase (uroporphyrinogen I) | UroporphyrinogenI + 4 H+ -> 4 CO2 + Coproporphyrinogen I | cytosol | 4.1.1.37 | A17Y_RS01085 | -

Genes: A17Y_RS10080, A17Y_RS20010, A17Y_RS21710, A17Y_RS20240, A17Y_RS02150, A17Y_RS20505, WP_000026030.1, A17Y_RS02155, WP_001275885.1, A17Y_RS20605, A17Y_RS01085